A KEGG organism pathway
Organism: Clostridium cadaveris (Prokaryotes > Bacteria > Clostridia > Clostridium)
The steps and any description are KEGG's general ones. This genome's genes are matched to them by orthology.

## Reaction sequence 1
(1) D-Fructose 6-phosphate => D-Glucosamine 6-phosphate. L-Glutamine + D-Fructose 6-phosphate <=> L-Glutamate + D-Glucosamine 6-phosphate (R00768, EC 2.6.1.16). Catalysed by glutamine---fructose-6-phosphate transaminase (isomerizing): glmS (KQH81_14995).
(2) D-Glucosamine 6-phosphate => alpha-D-Glucosamine 1-phosphate. alpha-D-Glucosamine 1-phosphate <=> D-Glucosamine 6-phosphate (R02060, EC 5.4.2.10). Catalysed by phosphoglucosamine mutase: KQH81_15000.
(3) alpha-D-Glucosamine 1-phosphate => N-Acetyl-alpha-D-glucosamine 1-phosphate. Acetyl-CoA + alpha-D-Glucosamine 1-phosphate <=> CoA + N-Acetyl-alpha-D-glucosamine 1-phosphate (R05332, EC 2.3.1.157). Catalysed by bifunctional UDP-N-acetylglucosamine pyrophosphorylase / glucosamine-1-phosphate N-acetyltransferase: glmU (KQH81_16040).
(4) N-Acetyl-alpha-D-glucosamine 1-phosphate => UDP-N-acetyl-alpha-D-glucosamine. UTP + N-Acetyl-alpha-D-glucosamine 1-phosphate <=> Diphosphate + UDP-N-acetyl-alpha-D-glucosamine (R00416, EC 2.7.7.23). Catalysed by bifunctional UDP-N-acetylglucosamine pyrophosphorylase / glucosamine-1-phosphate N-acetyltransferase: glmU; UDP-N-acetylglucosamine pyrophosphorylase: KQH81_00110.
(5) UDP-N-acetyl-alpha-D-glucosamine => UDP-N-acetyl-3-(1-carboxyvinyl)-D-glucosamine. Phosphoenolpyruvate + UDP-N-acetyl-alpha-D-glucosamine <=> UDP-N-acetyl-3-(1-carboxyvinyl)-D-glucosamine + Orthophosphate (R00660, EC 2.5.1.7). Catalysed by UDP-N-acetylglucosamine 1-carboxyvinyltransferase: murA (KQH81_13340), KQH81_16895.
(6) UDP-N-acetyl-3-(1-carboxyvinyl)-D-glucosamine => UDP-N-acetylmuramate. UDP-N-acetylmuramate + NAD+ <=> UDP-N-acetyl-3-(1-carboxyvinyl)-D-glucosamine + NADH + H+ (R03191, EC 1.3.1.98). Catalysed by UDP-N-acetylmuramate dehydrogenase: murB (KQH81_03090). Alternatively: UDP-N-acetylmuramate + NADP+ <=> UDP-N-acetyl-3-(1-carboxyvinyl)-D-glucosamine + NADPH + H+ (R03192, EC 1.3.1.98). Catalysed by UDP-N-acetylmuramate dehydrogenase: murB.

## Reaction sequence 2
(1) UDP-N-acetyl-alpha-D-glucosamine => UDP-2-acetamido-2,6-dideoxy-beta-L-arabino-hexos-4-ulose. UDP-N-acetyl-alpha-D-glucosamine <=> UDP-2-acetamido-2,6-dideoxy-beta-L-arabino-hexos-4-ulose + H2O (R09697, EC 4.2.1.115). Catalysed by UDP-N-acetylglucosamine 4,6-dehydratase: KQH81_02650.
(2) UDP-2-acetamido-2,6-dideoxy-beta-L-arabino-hexos-4-ulose <=> UDP-2-acetamido-2,6-dideoxy-beta-L-lyxo-4-hexulose (R12553, EC 1.1.1.367). Catalysed by UDP-2-acetamido-2,6-beta-L-arabino-hexul-4-ose reductase: KQH81_02655.
(3) UDP-2-acetamido-2,6-dideoxy-beta-L-lyxo-4-hexulose => UDP-2-acetamido-2,6-dideoxy-beta-L-talose. UDP-2-acetamido-2,6-dideoxy-beta-L-lyxo-4-hexulose + NADPH + H+ <=> UDP-2-acetamido-2,6-dideoxy-beta-L-talose + NADP+ (R12552, EC 1.1.1.367). Catalysed by UDP-2-acetamido-2,6-beta-L-arabino-hexul-4-ose reductase: KQH81_02655.
(4) UDP-2-acetamido-2,6-dideoxy-beta-L-talose <=> UDP-N-acetyl-beta-L-fucosamine (R10676, EC 5.1.3.28). Catalysed by UDP-N-acetyl-L-fucosamine synthase: wecB (KQH81_02660).

## Reaction sequence 3
(1) alpha-D-Glucose => alpha-D-Glucose 6-phosphate. ATP + alpha-D-Glucose <=> ADP + alpha-D-Glucose 6-phosphate (R01786, EC 2.7.1.2). Catalysed by glucokinase: KQH81_02135.
(2) alpha-D-Glucose 6-phosphate => D-Glucose 1-phosphate. D-Glucose 1-phosphate <=> alpha-D-Glucose 6-phosphate (R00959, EC 5.4.2.2). Catalysed by phosphoglucomutase: KQH81_08940.
(3) D-Glucose 1-phosphate => UDP-glucose. UTP + D-Glucose 1-phosphate <=> Diphosphate + UDP-glucose (R00289, EC 2.7.7.9). Catalysed by UTP--glucose-1-phosphate uridylyltransferase: galU (KQH81_02745), galU (KQH81_08915).

## Reaction sequence 4
(1) alpha-D-Galactose => alpha-D-Galactose 1-phosphate. ATP + alpha-D-Galactose <=> ADP + alpha-D-Galactose 1-phosphate (R01092, EC 2.7.1.6). Catalysed by galactokinase: KQH81_00105, KQH81_05730, KQH81_16505.
(2) alpha-D-Galactose 1-phosphate => UDP-alpha-D-galactose. UDP-glucose + alpha-D-Galactose 1-phosphate <=> D-Glucose 1-phosphate + UDP-alpha-D-galactose (R00955, EC 2.7.7.12). Catalysed by UDPglucose--hexose-1-phosphate uridylyltransferase: KQH81_09885.

## Reaction sequence 5 (genes listed for only part of it)
(1) D-Fructose 6-phosphate <=> D-Mannose 6-phosphate. D-Mannose 6-phosphate <=> D-Fructose 6-phosphate (R00772, EC 5.3.1.8). Catalysed by mannose-6-phosphate isomerase: KQH81_06310.
(2) D-Mannose 6-phosphate => D-Mannose 1-phosphate. Reaction R01818. No gene is listed for this step.
(3) D-Mannose 1-phosphate => GDP-mannose. GTP + D-Mannose 1-phosphate <=> Diphosphate + GDP-mannose (R00885, EC 2.7.7.13). Catalysed by mannose-1-phosphate guanylyltransferase: KQH81_02820, KQH81_14615.

## Further reactions
UDP-2-acetamido-4-dehydro-2,6-dideoxyglucose => UDP-2-acetamido-4-amino-2,4,6-trideoxy-D-galactose. UDP-2-acetamido-4-dehydro-2,6-dideoxyglucose + L-Glutamate <=> UDP-2-acetamido-4-amino-2,4,6-trideoxy-D-galactose + 2-Oxoglutarate (R13442, EC 2.6.1.-). Catalysed by UDP-4-amino-4,6-dideoxy-N-acetyl-beta-L-altrosamine / UDP-2-acetamido-4-dehydro-2,6-dideoxyglucose transaminase: KQH81_02630.
UDP-N-acetyl-alpha-D-glucosamine <=> UDP-N-acetyl-D-mannosamine (R00420, EC 5.1.3.14). Catalysed by UDP-N-acetylglucosamine 2-epimerase (non-hydrolysing): wecB (KQH81_13400).
UDP-glucose <=> UDP-alpha-D-galactose (R00291, EC 5.1.3.2). Catalysed by UDP-glucose 4-epimerase: galE (KQH81_02790).
D-Glucose 1-phosphate => ADP-glucose. ATP + D-Glucose 1-phosphate <=> Diphosphate + ADP-glucose (R00948, EC 2.7.7.27). Catalysed by glucose-1-phosphate adenylyltransferase: glgD (KQH81_17060), KQH81_17065.
alpha-D-Glucose 6-phosphate <=> D-Fructose 6-phosphate (R13199, EC 5.3.1.9). Catalysed by glucose-6-phosphate isomerase: KQH81_13985.

The pathway described above: Biosynthesis of nucleotide sugars - Clostridium cadaveris
KEGG pathway ccaa01250
Class: Pathway map

## Modules complete in this genome
UDP-Glc biosynthesis, Glc => UDP-Glc (M00549)
UDP-Gal biosynthesis, Gal => UDP-Gal (M00554)
UDP-L-FucNAc biosynthesis, UDP-GlcNAc => UDP-L-FucNAc (M00923)
UDP-GlcNAc biosynthesis, prokaryotes, Fru-6P => UDP-GlcNAc (M00909)
UDP-MurNAc biosynthesis, Fru-6P => UDP-MurNAc (M00995)
